One subsystem of 243273.25 (emmamglass/ProbioticsAndWomensHealth), a genome-scale metabolic model of Mycoplasmoides genitalium G37: 6 reactions and 5 genes.
The model file names no subsystems; reactions are grouped by the subsystem or pathway that their identifiers have in BiGG, VMH, KEGG or MetaCyc, so a group may be only a fragment of its pathway.
Identifiers like mge:MG_385 are KEGG genes, often of other species, which seem to stand in for this genome's matching genes.

reaction | equation | compartment | EC | gene rule | PMID
Glycerophosphodiester phosphodiesterase (Glycerophosphoethanolamine) | Glycerophosphoethanolamine + H2O => Aminoethanol + H+ + Glycerol-3-phosphate | cytosol | 3.1.4.2, 3.1.4.46 | mge:MG_385 or mge:MG_293 | -
RXN-6841 | FAD + Glycerol-3-phosphate <=> FADH2 + Glycerone-phosphate | cytosol | 1.1.5.3, 1.1.99.5 | mge:MG_039 | -
CDPdiacylglycerol:sn-glycerol-3-phosphate 3-phosphatidyltransferase | Glycerol-3-phosphate + CDP-diacylglycerol <=> Phosphatidylglycerophosphate + CMP + H+ | cytosol | 2.7.8.5 | mge:MG_114 | -
CTP:sn-glycerol-3-phosphate cytidylyltransferase | CTP + Glycerol-3-phosphate <=> CDPglycerol + PPi | cytosol | 2.7.7.39 | - | -
Sn-Glycero-3-Phosphocholine Glycerophosphohydrolase | Glycerophosphocholine + H2O => Choline + H+ + Glycerol-3-phosphate | cytosol | 3.1.4.2, 3.1.4.46 | mge:MG_385 or mge:MG_293 | -
CTP:phosphatidate cytidyltransferase | 1,2-diacyl-sn-glycerol 3-phosphate + CTP <=> CDP-diacylglycerol + PPi | cytosol | 2.7.7.41 | mge:MG_437 | -

Subsystem: Glycerophospholipid metabolism